Cardiolipin Biosynthesis CL(13:0/23:0/23:0/a-25:0) (PW272167)

Organism: Mus musculus
Category: Metabolic
Propagated by homology from PW197676

Summary:
Cardiolipin (CL) is an important component of the inner mitochondrial membrane where it constitutes about 20% of the total lipid composition. It is essential for the optimal function of numerous enzymes that are involved in mitochondrial energy metabolism (Wikipedia). Cardiolipin biosynthesis occurs mainly in the mitochondria, but there also exists an alternative synthesis route for CDP-diacylglycerol that takes place in the endoplasmic reticulum. This second route may supplement this pathway. All membrane-localized enzymes are coloured dark green in the image. First, dihydroxyacetone phosphate (or glycerone phosphate) from glycolysis is used by the cytosolic enzyme glycerol-3-phosphate dehydrogenase [NAD(+)] to synthesize sn-glycerol 3-phosphate. Second, the mitochondrial outer membrane enzyme glycerol-3-phosphate acyltransferase esterifies an acyl-group to the sn-1 position of sn-glycerol 3-phosphate to form 1-acyl-sn-glycerol 3-phosphate (lysophosphatidic acid or LPA). Third, the enzyme 1-acyl-sn-glycerol-3-phosphate acyltransferase converts LPA into phosphatidic acid (PA or 1,2-diacyl-sn-glycerol 3-phosphate) by esterifying an acyl-group to the sn-2 position of the glycerol backbone. PA is then transferred to the inner mitochondrial membrane to continue cardiolipin synthesis. Fourth, magnesium-dependent phosphatidate cytidylyltransferase catalyzes the conversion of PA into CDP-diacylglycerol. Fifth, CDP-diacylglycerol--glycerol-3-phosphate 3-phosphatidyltransferase synthesizes phosphatidylglycerophosphate (PGP). Sixth, phosphatidylglycerophosphatase and protein-tyrosine phosphatase dephosphorylates PGP to form phosphatidylglycerol (PG). Last, cardiolipin synthase catalyzes the synthesis of cardiolipin by transferring a phosphatidyl group from a second CDP-diacylglycerol to PG. It requires a divalent metal cation cofactor.